# Dioxin degradation - Bacillus sp. OxB-1
KEGG pathway baco00621
Organism: Bacillus sp. OxB-1 (Prokaryotes > Bacteria > Bacilli > Bacillus)
Projected from a reference pathway through KEGG orthologs, so not all of it need apply to this organism.
Class: Metabolism > Xenobiotics biodegradation and metabolism

Dioxins and dioxin-like compounds, including PCDDs, PCDFs and PCBs, are persistent organic pollutants (POPs) that are resistant to environmental degradation. However, POPs can be degraded by certain microorganisms with acquisition of a novel set of enzymes, such as biphenyl degradation by Paraburkholderia xenovorans LB400 involving four novel enzymes encoded in operon-like structures. DDT, another POP, and carbazol are also known to be degraded in similar pathways.

Reactions
2-Hydroxy-2,4-pentadienoate => 4-Hydroxy-2-oxopentanoate. 2-Hydroxy-2,4-pentadienoate + H2O <=> 4-Hydroxy-2-oxopentanoate (R02601, EC 4.2.1.80). Catalysed by 2-keto-4-pentenoate hydratase: OXB_2504.
4-Hydroxy-2-oxopentanoate => Pyruvate + Acetaldehyde. Acetaldehyde + Pyruvate <=> 4-Hydroxy-2-oxopentanoate (R00750, EC 4.1.3.39). Catalysed by 4-hydroxy 2-oxovalerate aldolase: OXB_2503.
2-Hydroxymuconate <=> gamma-Oxalocrotonate (R03966, EC 5.3.2.6). Catalysed by 4-oxalocrotonate tautomerase: OXB_1385, OXB_2506.
gamma-Oxalocrotonate => 2-Hydroxy-2,4-pentadienoate. gamma-Oxalocrotonate <=> 2-Hydroxy-2,4-pentadienoate + CO2 (R02602, EC 4.1.1.77). Catalysed by 2-oxo-3-hexenedioate decarboxylase: OXB_2505.
